Glycerophospholipid metabolism in Firmicutes bacterium CAG:65_45_313
Subsystem of 1897036.0 (lanl/friendlyNets), a genome-scale metabolic model of Firmicutes bacterium CAG:65_45_313. It holds 5 reactions and 3 genes.
The model file names no subsystems; reactions are grouped by the subsystem or pathway that their identifiers have in BiGG, VMH, KEGG or MetaCyc, so a group may be only a fragment of its pathway.

reaction | equation | compartment | EC | gene rule | PMID
sn-Glycero-3-phosphocholine glycerophosphohydrolase | Glycerophosphocholine + H2O => Choline + H+ + Glycerol-3-phosphate | cytosol | 3.1.4.2, 3.1.4.46 | OLA53528.1 or OLA54043.1 | -
sn-Glycerol-3-phosphate:NADP+ 2-oxidoreductase | NADP + Glycerol-3-phosphate <=> Glycerone-phosphate + NADPH + H+ | cytosol | 1.1.1.94 | OLA55189.1 | -
sn-Glycerol-3-phosphate:NAD+ 2-oxidoreductase | NAD + Glycerol-3-phosphate <=> NADH + H+ + Glycerone-phosphate | cytosol | 1.1.1.8, 1.1.1.94 | OLA55189.1 | -
CDPglycerol phosphoglycerohydrolase | CMP + 2 H+ + Glycerol-3-phosphate => H2O + CDPglycerol | cytosol | 3.6.1.16 | - | -
sn-Glycero-3-phosphoethanolamine glycerophosphohydrolase | H2O + Glycerophosphoethanolamine => Aminoethanol + H+ + Glycerol-3-phosphate | cytosol | 3.1.4.2, 3.1.4.46 | OLA53528.1 or OLA54043.1 | -